One subsystem of Model Exported from COBRA Toolbox (hongzhonglu/yeast_GEM_multi_omics_analysis), a genome-scale metabolic model of Saccharomyces cerevisiae S288C: 13 reactions and 2 genes.

1. GDP transport
   GDP (s_0740) ⇌ GDP (s_0739)  (cytoplasm)

2. GDP-alpha-D-mannose transport
   GDP-alpha-D-mannose (s_0743) ⇌ GDP-alpha-D-mannose (s_0744)  (cytoplasm)
   Genes: VRG4

3. H+ diffusion
   H+ (s_0794) ⇌ H+ (s_0797)  (cytoplasm)

4. water diffusion
   H2O (s_0803) ⇌ H2O (s_0806)  (cytoplasm)

5. ceramide transport
   ceramide backbone (s_3721) → ceramide backbone (s_3722)  (cytoplasm)
   Note: pseudo-reaction part of the SLIMEr formalism (PR #112); units in mg/gDWh

6. inositol phosphomannosylinositol phosphoceramide transport
   inositol phosphomannosylinositol phosphoceramide backbone (s_0859) → inositol phosphomannosylinositol phosphoceramide backbone (s_3723)  (cytoplasm)
   Note: pseudo-reaction part of the SLIMEr formalism (PR #112); units in mg/gDWh

7. inositol-P-ceramide transport
   inositol-P-ceramide backbone (s_0892) → inositol-P-ceramide backbone (s_3724)  (cytoplasm)
   Note: pseudo-reaction part of the SLIMEr formalism (PR #112); units in mg/gDWh

8. mannosylinositol phosphorylceramide transport
   mannosylinositol phosphorylceramide backbone (s_1114) → mannosylinositol phosphorylceramide backbone (s_3725)  (cytoplasm)
   Note: pseudo-reaction part of the SLIMEr formalism (PR #112); units in mg/gDWh

9. Anion/proton exchange transporter GEF1 (CLC protein GEF1) (ClC-A) (ClC-Y1) (Voltage-gated chloride channel) [Cleaved into: GEF1 N-terminal; GEF1 C-terminal]
   chloride (s_3926) ⇌ chloride (s_3778)  (cytoplasm)
   Genes: GEF1
   Note: added after new annotation (PR #142)

10. phosphate transport
   phosphate (s_1322) ⇌ phosphate (s_1325)  (cytoplasm)

11. UDP transport
   UDP (s_1538) ⇌ UDP (s_1539)  (cytoplasm)
   Note: added after Gapfilling (PR #185); unknown transporter

12. UMP transport
   UMP (s_1545) ⇌ UMP (s_1546)  (cytoplasm)

13. UDP-N-acetyl-alpha-D-glucosamine transport
   UDP-N-acetyl-alpha-D-glucosamine (s_1544) ⇌ UDP-N-acetyl-alpha-D-glucosamine (s_4025)  (cytoplasm)

Genes: VRG4, GEF1

Subsystem: Transport [c, g]